One subsystem of iRC1080-Chapman2 (AaronGao95/MNA), a genome-scale metabolic model of an organism or community that the file does not name: 3 reactions and 4 genes.

- H2O + UDP-D-glucuronate → D-Glucuronate + H+ + UDP in the cytosol. UDP-glucuronate glucuronohydrolase, encoded by CRv4_Au5.s7.g13886.t1 or CRv4_Au5.s7.g13891.t1.
- 2 Ascorbate + O2 → 2 Dehydroascorbate + 2 H2O in the thylakoid Lumen. L-ascorbate:oxygen oxidoreductase (EC 1.10.3.3), encoded by CRv4_Au5.s1.g1600.t1.
- Dehydroascorbate + 2 Reduced glutathione → Ascorbate + Oxidized glutathione in the thylakoid Lumen. glutathione:dehydroascorbate oxidoreductase (EC 1.8.5.1), encoded by CRv4_Au5.s10.g774.t1.

Subsystem: Ascorbate and aldarate metabolism